Cardiolipin Biosynthesis CL(10:0/i-20:0/a-21:0/a-25:0) (SMP0256720)

Organism: Mus musculus
Category: Metabolite Pathway / Metabolic

Description:
Cardiolipin (CL) is an important component of the inner mitochondrial membrane where it constitutes about 20% of the total lipid composition. It is essential for the optimal function of numerous enzymes that are involved in mitochondrial energy metabolism (Wikipedia). Cardiolipin biosynthesis occurs mainly in the mitochondria, but there also exists an alternative synthesis route for CDP-diacylglycerol that takes place in the endoplasmic reticulum. This second route may supplement this pathway. All membrane-localized enzymes are coloured dark green in the image. First, dihydroxyacetone phosphate (or glycerone phosphate) from glycolysis is used by the cytosolic enzyme glycerol-3-phosphate dehydrogenase [NAD(+)] to synthesize sn-glycerol 3-phosphate. Second, the mitochondrial outer membrane enzyme glycerol-3-phosphate acyltransferase esterifies an acyl-group to the sn-1 position of sn-glycerol 3-phosphate to form 1-acyl-sn-glycerol 3-phosphate (lysophosphatidic acid or LPA). Third, the enzyme 1-acyl-sn-glycerol-3-phosphate acyltransferase converts LPA into phosphatidic acid (PA or 1,2-diacyl-sn-glycerol 3-phosphate) by esterifying an acyl-group to the sn-2 position of the glycerol backbone. PA is then transferred to the inner mitochondrial membrane to continue cardiolipin synthesis. Fourth, magnesium-dependent phosphatidate cytidylyltransferase catalyzes the conversion of PA into CDP-diacylglycerol. Fifth, CDP-diacylglycerol--glycerol-3-phosphate 3-phosphatidyltransferase synthesizes phosphatidylglycerophosphate (PGP). Sixth, phosphatidylglycerophosphatase and protein-tyrosine phosphatase dephosphorylates PGP to form phosphatidylglycerol (PG). Last, cardiolipin synthase catalyzes the synthesis of cardiolipin by transferring a phosphatidyl group from a second CDP-diacylglycerol to PG. It requires a divalent metal cation cofactor.

Reactions among these elements:
1. Dihydroxyacetone phosphate + NADH => Glycerol 3-phosphate + NAD; catalysed by Glycerol-3-phosphate dehydrogenase [NAD(+)], cytoplasmic (Gpd1)
2. Decanoyl-CoA + Glycerol 3-phosphate => Coenzyme A + LysoPA(10:0/0:0); catalysed by Glycerol-3-phosphate acyltransferase (Gpam), glycerol-3-phosphate acyltransferase
3. LysoPA(10:0/0:0) + Isoeicosanoyl-CoA => Coenzyme A + PA(10:0/i-20:0); catalysed by 1-Acyl-sn-glycerol-3-phosphate acyltransferase epsilon

Proteins:
Glycerol-3-phosphate dehydrogenase [NAD(+)], cytoplasmic (Gpd1, P13707); Glycerol-3-phosphate dehydrogenase [NAD(+)], cytoplasmic (Gpd1, Q5DTS5); 1-Acyl-sn-glycerol-3-phosphate acyltransferase epsilon (Agpat5, Q9D1E8); 1-acyl-sn-glycerol-3-phosphate acyltransferase epsilon (Agpat5, Q8CGN6); Phosphatidate cytidylyltransferase 2 (Cds2, Q99L43); Phosphatidate cytidylyltransferase 2 (Cds2, Q6NSU1); CDP-diacylglycerol--glycerol-3-phosphate 3-phosphatidyltransferase, mitochondrial (Pgs1, Q8BHF7); CDP-diacylglycerol--glycerol-3-phosphate 3-phosphatidyltransferase, mitochondrial (Pgs1, Q8R4R7); Phosphatidylglycerophosphatase and protein-tyrosine phosphatase 1 (Ptpmt1, Q66GT5); Phosphatidylglycerophosphatase and protein-tyrosine phosphatase 1 (Ptpmt1, Q9D622); Glycerol-3-phosphate acyltransferase; Cardiolipin synthase

Genes in the diagram:
Gpam, Crls1

Metabolites:
CDP-DG(a-21:0/a-25:0); Coenzyme A; Cytidine monophosphate; Cytidine triphosphate; Decanoyl-CoA; Dihydroxyacetone phosphate; Glycerol 3-phosphate; Hydrogen Ion; Isoeicosanoyl-CoA; LysoPA(10:0/0:0); NAD; NADH; PA(10:0/i-20:0); PG(16:0/16:0); Phosphate; Pyrophosphate; Water

References:
PMID 3027100, PMID 3755721, PMID 3015943, PMID 1721057, PMID 16682971, PMID 16141072